2702.147 (emmamglass/Gardnerella_Pangenome): Purine metabolism
Organism: Gardnerella vaginalis
68 reactions and 69 genes.
The model file names no subsystems; reactions are grouped by the subsystem or pathway that their identifiers have in BiGG, VMH, KEGG or MetaCyc, so a group may be only a fragment of its pathway.
Gene identifiers with a prefix, such as gva:HMPREF0424_0607, appear to be sequence matches in KEGG and can belong to other species.

1. GTP:pyruvate 2-O-phosphotransferase (rxn35442_c), EC 2.7.1.40
   GDP + Phosphoenolpyruvate + H+ ⇌ Pyruvate + GTP  (cytosol)
   Genes: gva:HMPREF0424_0607

2. dATP:pyruvate O2-phosphotransferase (rxn35430_c), EC 2.7.1.40
   dGDP + Phosphoenolpyruvate + H+ ⇌ dGTP + Pyruvate  (cytosol)
   Genes: gva:HMPREF0424_0607

3. dATP:pyruvate 2-O-phosphotransferase (rxn35439_c), EC 2.7.1.40
   dADP + Phosphoenolpyruvate + H+ ⇌ dATP + Pyruvate  (cytosol)
   Genes: gva:HMPREF0424_0607

4. dGTP triphosphohydrolase (rxn01352_c), EC 3.1.5.1
   H2O + dGTP ⇌ Deoxyguanosine + Triphosphate + H+  (cytosol)
   Genes: gva:HMPREF0424_1051

5. 2'-Deoxyguanosine 5'-triphosphate diphosphohydrolase (rxn32974_c), EC 3.6.1.-, 3.6.1.19
   H2O + dGTP → dGMP + PPi + 2 H+  (cytosol)
   Genes: gva:HMPREF0424_0340 or cst:CLOST_0588

6. 2'-Deoxyguanosine 5'-monophosphate phosphohydrolase (rxn32378_c), EC 3.1.3.5
   H2O + dGMP → Phosphate + Deoxyguanosine  (cytosol)
   Genes: bana:BARAN1_0251

7. Dgmp Phosphotransferase (rxn32939_c), EC 2.7.4.12, 2.7.4.8
   ATP + H+ + dGMP ⇌ ADP + dGDP  (cytosol)
   Genes: gva:HMPREF0424_0915

8. 2'-Deoxyguanosine 5'-diphosphate:oxidized-thioredoxin (rxn30429_c), EC 1.17.4.1
   GDP + trdrd ⇌ H2O + dGDP + trdox  (cytosol)
   Genes: mev:Metev_0772 or gvg:HMPREF0421_21332 or gvg:HMPREF0421_21333

9. 2'-Deoxyadenosine 5'-diphosphate:oxidized-thioredoxin (rxn30428_c), EC 1.17.4.1
   ADP + trdrd ⇌ H2O + dADP + trdox  (cytosol)
   Genes: mev:Metev_0772 or gvg:HMPREF0421_21332 or gvg:HMPREF0421_21333

10. Atp:Damp Phosphotransferase (rxn32473_c), EC 2.7.4.11, 2.7.4.3
   dAMP + ATP + H+ ⇌ ADP + dADP  (cytosol)
   Genes: gva:HMPREF0424_0272

11. Deoxyadenosine 5'-Triphosphate:Dna Deoxynucleotidyltransferase (Dna-Directed) (rxn05816_c), EC 2.7.7.7
   PPi → dATP  (cytosol)
   Genes: sphd:HY78_02190 or gva:HMPREF0424_1114 or gva:HMPREF0424_0617 or sti:Sthe_0940 or gva:HMPREF0424_0126 or gva:HMPREF0424_0044 or cbi:CLJ_B2648 or lsj:LSJ_0813c or gva:HMPREF0424_0468 or gva:HMPREF0424_1271 or gva:HMPREF0424_0941 or hho:HydHO_0530

12. Deoxyguanosine 5'-Triphosphate:Dna Deoxynucleotidyltransferase (Dna-Directed) (rxn05817_c), EC 2.7.7.7
   PPi → dGTP  (cytosol)
   Genes: sphd:HY78_02190 or gva:HMPREF0424_1114 or gva:HMPREF0424_0617 or sti:Sthe_0940 or gva:HMPREF0424_0126 or gva:HMPREF0424_0044 or cbi:CLJ_B2648 or lsj:LSJ_0813c or gva:HMPREF0424_0468 or gva:HMPREF0424_1271 or gva:HMPREF0424_0941 or hho:HydHO_0530

13. 3.6.4.9-RXN (rxn38233_c), EC 3.6.1.15, 3.6.1.3, 3.6.1.5
   H2O + ATP → ADP + Phosphate + H+  (cytosol)
   Genes: opr:Ocepr_0567 or cki:Calkr_2296 or saf:SULAZ_1426 or oho:Oweho_0489

14. P1,P4-Bis(5'-nucleosyl)-tetraphosphate nucleotidohydrolase (rxn02020_c), EC 3.6.1.17
   XppppX + H2O → XMP + XTP + H+  (cytosol)
   Genes: tth:TT_C1859 or pas:Pars_2202

15. IMP dehydrogenase (rxn27944_c), EC 1.1.1.205
   H2O + NAD + IMP ⇌ NADH + H+ + XMP  (cytosol)
   Genes: gva:HMPREF0424_1082 or gva:HMPREF0424_0814

16. Xanthosine 5'-Phosphate Phosphohydrolase (rxn33762_c), EC 3.1.3.5
   H2O + XMP → Phosphate + Xanthosine  (cytosol)
   Genes: bana:BARAN1_0251

17. RXN0-363 (rxn32246_c), EC 3.2.2.1, 3.2.2.8
   Xanthosine + H2O ⇌ XAN + D-Ribose  (cytosol)
   Genes: gvg:HMPREF0421_21146 or gva:HMPREF0424_0577

18. Xmp:Pyrophosphate Phosphoribosyltransferase (rxn33365_c), EC 2.4.2.22, 2.4.2.8
   PRPP + XAN → PPi + H+ + XMP  (cytosol)
   Genes: gva:HMPREF0424_0364 or gva:HMPREF0424_1133

19. Gmp Synthetase (rxn27919_c), EC 6.3.4.1, 6.3.5.2
   ATP + NH3 + XMP → PPi + AMP + 3 H+ + GMP  (cytosol)
   Genes: gva:HMPREF0424_0626

20. 5'-AMP nucleotidase (rxn30908_c), EC 3.1.3.5
   H2O + GMP ⇌ Phosphate + Guanosine  (cytosol)
   Genes: bana:BARAN1_0251

21. Guanosine ribohydrolase (rxn15229_c), EC 3.2.2.1
   Guanosine + H2O ⇌ Guanine + beta-D-Ribofuranose  (cytosol)
   Genes: gvg:HMPREF0421_21146 or gva:HMPREF0424_0577

22. Diphosphate 5-Phospho-Alpha-D-Ribosyltransferase (rxn32386_c), EC 2.4.2.22, 2.4.2.7, 2.4.2.8
   Guanine + PRPP → PPi + H+ + GMP  (cytosol)
   Genes: syf:Synpcc7942_2454 or gva:HMPREF0424_0834 or gva:HMPREF0424_0364 or gva:HMPREF0424_1133

23. Guanylate Kinase (rxn32176_c), EC 2.7.4.8
   ATP + H+ + GMP ⇌ ADP + GDP  (cytosol)
   Genes: gva:HMPREF0424_0915

24. Guanine Deaminase (rxn33256_c), EC 3.5.4.3
   H2O + H+ + Guanine → NH3 + XAN  (cytosol)
   Genes: rru:Rru_A0650

25. Inosinase (rxn37600_c), EC 3.2.2.1, 3.2.2.2
   Inosine + H2O ⇌ HYXN + beta-D-Ribofuranose  (cytosol)
   Genes: gvg:HMPREF0421_21146 or gva:HMPREF0424_0577

26. Hypoxanthine Phosphoribosyltransferase (rxn32969_c), EC 2.4.2.8
   PRPP + HYXN → PPi + H+ + IMP  (cytosol)
   Genes: gva:HMPREF0424_1133

27. ADENYLOSUCCINATE-SYNTHASE-RXN (rxn27686_c), EC 6.3.4.4
   GTP + L-Aspartate + IMP → Adenylosuccinate + Phosphate + GDP + 2 H+  (cytosol)
   Genes: gva:HMPREF0424_0115

28. 6-N-(1,2-dicarboxyethyl)AMP AMP-lyase (rxn27708_c), EC 4.3.2.2
   Adenylosuccinate ⇌ AMP + Fumarate  (cytosol)
   Genes: gva:HMPREF0424_0707

29. 6-N-(1,2-Dicarboxyethyl)Amp Amp-Lyase (rxn35698_c), EC 4.3.2.2
   SAICAR ⇌ Fumarate + AICAR  (cytosol)
   Genes: gva:HMPREF0424_0707

30. 10-Formyltetrahydrofolate:5'-phosphoribosyl-5-amino-4- (rxn27692_c), EC 2.1.2.3
   10-Formyltetrahydrofolate + AICAR ⇌ FAICAR + Tetrahydrofolate  (cytosol)
   Genes: gva:HMPREF0424_0832

31. Phosphoribosylglycinamide Formyltransferase (rxn32750_c), EC 2.1.2.2
   10-Formyltetrahydrofolate + GAR ⇌ H+ + Tetrahydrofolate + N-Formyl-GAR  (cytosol)
   Genes: gva:HMPREF0424_1029

32. Phosphoribosylformylglycinamidine Synthase (rxn32174_c), EC 6.3.5.3
   N-Formyl-GAR + H2O + ATP + L-Glutamine → ADP + Phosphate + L-Glutamate + H+ + 5'-Phosphoribosylformylglycinamidine  (cytosol)
   Genes: gva:HMPREF0424_1031

33. Phosphoribosylformylglycinamidine Cyclo-Ligase (rxn32851_c), EC 6.3.3.1
   5'-Phosphoribosylformylglycinamidine + ATP ⇌ AIR + ADP + Phosphate + H+  (cytosol)
   Genes: ruk:A4V00_16220 or gva:HMPREF0424_1033

34. 5-Amino-1-(5-Phospho-D-Ribosyl)Imidazole:Carbon-Dioxide Ligase (Adp-Forming) (rxn05114_c), EC 6.3.4.18
   ATP + H2CO3 + AIR → 5-phosphoribosyl-5-carboxyaminoimidazole + ADP + Phosphate + 2 H+  (cytosol)
   Genes: gva:HMPREF0424_1039

35. IMP 1,2-hydrolase (decyclizing) (rxn30710_c), EC 2.1.2.3, 3.5.4.10
   FAICAR → IMP + H2O  (cytosol)
   Genes: gva:HMPREF0424_0832

36. 5'-AMP nucleotidase (rxn30907_c), EC 3.1.3.5, 3.1.3.99
   H2O + IMP ⇌ Phosphate + Inosine  (cytosol)
   Genes: bana:BARAN1_0251

37. N-Ribosyladenine Ribohydrolase (rxn37586_c), EC 3.2.2.1, 3.2.2.7
   Adenosine + H2O ⇌ Adenine + beta-D-Ribofuranose  (cytosol)
   Genes: gvg:HMPREF0421_21146 or gva:HMPREF0424_0577

38. ADENPRIBOSYLTRAN-RXN (rxn38024_c), EC 2.4.2.7, 2.4.2.8
   Adenine + PRPP → PPi + AMP + H+  (cytosol)
   Genes: syf:Synpcc7942_2454 or gva:HMPREF0424_0834 or gva:HMPREF0424_1133

39. Amp Phosphoribohydrolase (rxn15018_c), EC 3.2.2.4
   H2O + AMP ⇌ alpha-D-Ribose 5-phosphate + Adenine  (cytosol)
   Genes: prag:EKN56_03970

40. GMP synthase (rxn38134_c), EC 6.3.5.2
   H2O + ATP + L-Glutamine + XMP → PPi + AMP + L-Glutamate + 3 H+ + GMP  (cytosol)
   Genes: gva:HMPREF0424_0626

41. XTP pyrophosphohydrolase (rxn01962_c), EC 3.6.1.-, 3.6.1.19, 3.6.1.66
   XTP + H2O → PPi + 2 H+ + XMP  (cytosol)
   Genes: gva:HMPREF0424_0340 or cst:CLOST_0588

42. Bis(5'-Nucleosyl)-Tetraphosphatase (Asymmetrical) (rxn32324_c), EC 3.6.1.17
   GppppG + H2O → GMP + GTP + H+  (cytosol)
   Genes: tth:TT_C1859 or pas:Pars_2202

43. Sulfate Adenylyltransferase (rxn33490_c), EC 2.7.7.4
   APS + PPi → Sulfate + ATP  (cytosol)
   Genes: pmob:HG718_01310 or abq:ABAZ39_06030 or rpe:RPE_1761 or gak:X907_0578 or rpd:RPD_1153

44. Adenylylsulfate Kinase (rxn27688_c), EC 2.7.1.25
   ATP + APS ⇌ 3-phosphoadenylylsulfate + ADP + H+  (cytosol)
   Genes: pmob:HG718_01310 or abq:ABAZ39_06030 or rpe:RPE_1761 or gak:X907_0578 or rpd:RPD_1153

45. 1-(5'-Phosphoribosyl)-5-Amino-4-Imidazolecarboxamide:Pyrophosphate Phosphoribosyltransferase (rxn03039_c), EC 2.4.2.7
   5-Amino-4-imidazolecarboxyamide + PRPP → AICAR + PPi + H+  (cytosol)
   Genes: syf:Synpcc7942_2454 or gva:HMPREF0424_0834

46. Polyribonucleotide:Phosphate Guanylyltransferase (rxn05844_c), EC 2.7.7.8
   Phosphate → GDP  (cytosol)
   Genes: gva:HMPREF0424_0213

47. Polyribonucleotide:Phosphate Adenylyltransferase (rxn05842_c), EC 2.7.7.8
   Phosphate → ADP  (cytosol)
   Genes: gva:HMPREF0424_0213

48. Adenylokinase (rxn27685_c), EC 2.7.4.3
   ATP + AMP + H+ ⇌ 2 ADP  (cytosol)
   Genes: gva:HMPREF0424_0272

49. Glutamine Ribosylpyrophosphate 5-Phosphate Amidotransferase (rxn28100_c), EC 2.4.2.14
   H2O + L-Glutamine + PRPP → 5-Phosphoribosylamine + PPi + L-Glutamate + H+  (cytosol)
   Genes: gva:HMPREF0424_1032

50. Phosphoribosylglycinamide Synthetase (rxn27916_c), EC 6.3.4.13
   ATP + Glycine + 5-Phosphoribosylamine → GAR + ADP + Phosphate + H+  (cytosol)
   Genes: gva:HMPREF0424_1034

51. Gtp Diphosphokinase (rxn33193_c), EC 2.7.6.5
   ATP + GTP ⇌ Guanosine 5'-triphosphate,3'-diphosphate + AMP + 2 H+  (cytosol)
   Genes: gva:HMPREF0424_1091 or gva:HMPREF0424_0704

52. Guanosine-5'-Triphosphate,3'-Diphosphate Pyrophosphatase (rxn33412_c), EC 3.6.1.11, 3.6.1.40
   H2O + Guanosine 5'-triphosphate,3'-diphosphate → Phosphate + H+ + Guanosine 3',5'-bis(diphosphate)  (cytosol)
   Genes: gva:HMPREF0424_0667

53. Guanosine-3',5'-bis(diphosphate) 3'-pyrophosphohydrolase (rxn33062_c), EC 3.1.7.2
   Guanosine 3',5'-bis(diphosphate) + H2O → PPi + GDP  (cytosol)
   Genes: gva:HMPREF0424_0704

54. Adenylate Cyclase, Nucleus (rxn35429_c), EC 4.6.1.1
   ATP → cAMP + PPi + H+  (cytosol)
   Genes: same:SAMCFNEI73_pA0217 or ter:Tery_3412 or rhl:LPU83_pLPU83d0820 or aba:Acid345_2395

55. Guanylate Cyclase, Nucleus (rxn35443_c), EC 4.6.1.1, 4.6.1.2
   GTP → cGMP + PPi + H+  (cytosol)
   Genes: same:SAMCFNEI73_pA0217 or ter:Tery_3412 or rhl:LPU83_pLPU83d0820 or aba:Acid345_2395

56. AMP polynucleotidylexotransferase (rxn38266_c), EC 2.7.7.19, 2.7.7.48, 2.7.7.6
   PPi → ATP  (cytosol)
   Genes: gva:HMPREF0424_0277 or gva:HMPREF0424_1168 or gva:HMPREF0424_1169 or gva:HMPREF0424_0914

57. Gtp:Rna Guanylyltransferase (Dna-Directed) (rxn05846_c), EC 2.7.7.48, 2.7.7.6
   PPi → GTP  (cytosol)
   Genes: gva:HMPREF0424_0277 or gva:HMPREF0424_1168 or gva:HMPREF0424_1169 or gva:HMPREF0424_0914

58. Phosphoribosylaminoimidazole-Succinocarboxamide Synthetase (rxn37546_c), EC 6.3.2.6
   5'-Phosphoribosyl-4-carboxy-5-aminoimidazole + ATP + L-Aspartate → SAICAR + ADP + Phosphate + 2 H+  (cytosol)
   Genes: gva:HMPREF0424_1030

59. 2'-Deoxyinosine-5'-triphosphate pyrophosphohydrolase (rxn02518_c), EC 3.6.1.-, 3.6.1.19
   dITP + H2O → dIMP + PPi + 2 H+  (cytosol)
   Genes: gva:HMPREF0424_0340 or cst:CLOST_0588

60. GTP diphosphohydrolase (diphosphate-forming) (rxn33568_c), EC 3.6.1.19, 3.6.1.8
   H2O + GTP → PPi + 2 H+ + GMP  (cytosol)
   Genes: gva:HMPREF0424_0340 or cst:CLOST_0588

61. Inosine 5'-triphosphate pyrophosphohydrolase (rxn32148_c), EC 3.6.1.-, 3.6.1.19, 3.6.1.8
   ITP + H2O → PPi + 2 H+ + IMP  (cytosol)
   Genes: gva:HMPREF0424_0340 or cst:CLOST_0588

62. APS:ATP adenylyltransferase (rxn35431_c), EC 2.7.7.53
   ATP + APS → Sulfate + H+ + AppppA  (cytosol)
   Genes: mmal:CKJ54_13250

63. P1,P4-Bis(5'-Adenosyl)-Tetraphosphate Adenylohydrolase (rxn00133_c), EC 3.6.1.17, 3.6.1.61
   AppppA + H2O ⇌ ATP + AMP + H+  (cytosol)
   Genes: tth:TT_C1859 or pas:Pars_2202

64. ADP:ATP adenylyltransferase (rxn35428_c), EC 2.7.7.53
   ATP + ADP → Phosphate + H+ + AppppA  (cytosol)
   Genes: mmal:CKJ54_13250

65. 5-carboxyamino-1-(5-phospho-D-ribosyl)imidazole carboxymutase (rxn05115_c), EC 5.4.99.18
   5'-Phosphoribosyl-4-carboxy-5-aminoimidazole → H+ + 5-phosphoribosyl-5-carboxyaminoimidazole  (cytosol)
   Genes: gva:HMPREF0424_1038

66. 5'-Nucleotidase (rxn31973_c), EC 3.1.3.5
   H2O + AMP → Phosphate + Adenosine  (cytosol)
   Genes: bana:BARAN1_0251

67. 2'-Deoxyadenosine 5'-monophosphate phosphohydrolase (rxn33474_c), EC 3.1.3.5
   H2O + dAMP → Deoxyadenosine + Phosphate  (cytosol)
   Genes: bana:BARAN1_0251

68. ATP:deoxyadenosine 5'-phosphotransferase (rxn01508_c), EC 2.7.1.76
   ATP + Deoxyadenosine ⇌ ADP + H+ + dAMP  (cytosol)